Pathway: Cationic antimicrobial peptide (CAMP) resistance - Micavibrio aeruginosavorus EPB
KEGG pathway man01503
Organism: Micavibrio aeruginosavorus EPB (Prokaryotes > Bacteria > Bdellovibrionota > Micavibrio)
The steps and any description are KEGG's general ones. This genome's genes are matched to them by orthology.
Only part of this genome's gene assignments is listed here.
Class: Human Diseases > Drug resistance: antimicrobial

[Interactions and regulation (reference wiring, genes placed by orthology)]
  A11S_1178 [acrA]/A11S_2129 [acrA] binds A11S_1179 [acrB]/A11S_2128 [acrB].
  The complex of A11S_1178 [acrA]/A11S_2129 [acrA] + A11S_1179 [acrB]/A11S_2128 [acrB] binds A11S_1113 [tolC].
  A11S_1259 [lpxA] activates KDO2-lipid A.

[Genes]
  A11S_1259: UDP-N-acetylglucosamine acyltransferase [K00677; EC 2.3.1.129]
  A11S_1178: putative RND efflux membrane fusion protein [K03585]
  A11S_2129: RND efflux system, membrane fusion protein CmeA [K03585]
  A11S_385: serine protease Do [K04771; EC 3.4.21.107]
  A11S_1113: Type I secretion outer membrane protein, TolC precursor [K12340]
  A11S_1334: phosphatidylglycerol lysyltransferase [K14205; EC 2.3.2.3]
  A11S_1179: RND multidrug efflux transporter, Acriflavin resistance protein [K18138]
  A11S_2128: RND efflux system, inner membrane transporter CmeB [K18138]
